Pentose phosphate pathway in Streptococcus pneumoniae (strain ATCC 700669 / Spain 23F-1)
Subsystem of Path2Models BMID000000141326, a genome-scale metabolic model of Streptococcus pneumoniae (strain ATCC 700669 / Spain 23F-1). It holds 24 reactions and 37 genes.
The model assigns no subsystems; reactions are grouped by the KEGG pathway of their KEGG reaction, so a group may be only a fragment of its pathway. Arrows are two-way because the pipeline did not curate directions.

1. D-fructose-1,6-bisphosphate D-glyceraldehyde-3-phosphate-lyase (glycerone-phosphate-forming) (MNXR2184_i), EC 4.1.2.13
   D-fructofuranose 1,6-bisphosphate(4-) <-> D-glyceraldehyde 3-phosphate + glycerone phosphate  (intracellular)
   Genes: SPN23F_05450 or MetaCyc_GJFJ_541_MONOMER

2. D-glyceraldehyde 3-phosphate:NADP+ oxidoreductase (MNXR6972_i), EC 1.2.1.9
   H2O + NADP(+) + D-glyceraldehyde 3-phosphate <-> 2 H(+) + 3-phospho-D-glycerate + NADPH  (intracellular)
   Genes: SPN23F_10400 or MetaCyc_GJFJ_1014_MONOMER

3. 2-dehydro-3-deoxy-D-gluconate-6-phosphate D-glyceraldehyde-3-phosphate-lyase (MNXR1488_i), EC 4.1.2.-, 4.1.2.14
   pyruvate + D-glyceraldehyde 3-phosphate <-> 2-dehydro-3-deoxy-6-phosphonato-D-gluconate(3-)  (intracellular)
   Genes: SPN23F_02910

4. ATP:2-dehydro-3-deoxy-D-gluconate 6-phosphotransferase (MNXR1485_i), EC 2.7.1.45
   H(+) + 2-dehydro-3-deoxy-6-phosphonato-D-gluconate(3-) + ADP <-> ATP + 2-dehydro-3-deoxy-D-gluconate  (intracellular)
   Genes: SPN23F_02920

5. 2-deoxy-D-ribose-5-phosphate acetaldehyde-lyase (D-glyceraldehyde-3-phosphate-forming) (MNXR1794_i), EC 4.1.2.4
   D-glyceraldehyde 3-phosphate + acetaldehyde <-> 2-deoxy-D-ribofuranose 5-phosphate(2-)  (intracellular)
   Genes: SPN23F_07640 or MetaCyc_GJFJ_754_MONOMER

6. 2-deoxy-D-ribose 1-phosphate 1,5-phosphomutase (MNXR4396_i), EC 5.4.2.7
   2-deoxy-alpha-D-ribose 1-phosphate(2-) <-> 2-deoxy-D-ribofuranose 5-phosphate(2-)  (intracellular)
   Genes: SPN23F_07500 or MetaCyc_GJFJ_743_MONOMER

7. Sedoheptulose-7-phosphate:D-glyceraldehyde-3-phosphate glycolaldehyde transferase (MNXR56324_i), EC 2.2.1.1
   sedoheptulose 7-phosphate(2-) + D-glyceraldehyde 3-phosphate <-> D-xylulose 5-phosphate(2-) + D-ribose 5-phosphate  (intracellular)
   Genes: SPN23F_20510 or SPN23F_21590 or SPN23F_21600 or MetaCyc_GJFJ_2109_MONOMER or MetaCyc_GJFJ_2110_MONOMER or MetaCyc_GJFJ_1997_MONOMER

8. ATP:D-ribose-5-phosphate diphosphotransferase (MNXR55861_i), EC 2.7.6.1
   H(+) + AMP + 5-phosphoribosyl diphosphate <-> ATP + D-ribose 5-phosphate  (intracellular)
   Genes: SPN23F_00450 or SPN23F_10150 or MetaCyc_GJFJ_46_MONOMER or MetaCyc_GJFJ_993_MONOMER

9. D-Ribose 1,5-phosphomutase (MNXR55844_i), EC 5.4.2.2, 5.4.2.7
   alpha-D-ribose 1-phosphate(2-) <-> D-ribose 5-phosphate  (intracellular)
   Genes: SPN23F_07500 or SPN23F_14630 or MetaCyc_GJFJ_743_MONOMER

10. D-ribose-5-phosphate aldose-ketose-isomerase (MNXR55894_i), EC 5.3.1.20, 5.3.1.6
   D-ribulose 5-phosphate(2-) <-> D-ribose 5-phosphate  (intracellular)
   Genes: SPN23F_07490 or MetaCyc_GJFJ_742_MONOMER

11. D-Ribulose-5-phosphate 3-epimerase (MNXR4653_i), EC 5.1.3.1
   D-xylulose 5-phosphate(2-) <-> D-ribulose 5-phosphate(2-)  (intracellular)
   Genes: SPN23F_20030 or MetaCyc_GJFJ_1938_MONOMER

12. 6-phospho-D-gluconate:NADP+ 2-oxidoreductase (decarboxylating) (MNXR2793_i), EC 1.1.1.-, 1.1.1.44
   CO(2) + D-ribulose 5-phosphate(2-) + NADPH <-> 6-phosphonatooxy-D-gluconate + NADP(+)  (intracellular)
   Genes: SPN23F_03470 or MetaCyc_GJFJ_346_MONOMER

13. 6-Phospho-D-glucono-1,5-lactone lactonohydrolase (MNXR4190_i), EC 3.1.1.31
   H2O + 6-O-phosphono-D-glucono-1,5-lactone <-> H(+) + 6-phosphonatooxy-D-gluconate  (intracellular)
   Genes: SPN23F_14700 or MetaCyc_GJFJ_1102_MONOMER

14. ATP:D-Gluconate 6-phosphotransferase (MNXR2794_i), EC 2.7.1.12
   H(+) + 6-phosphonatooxy-D-gluconate + ADP <-> ATP + D-gluconate  (intracellular)
   Genes: MetaCyc_GJFJ_2167_MONOMER

15. D-glucose-6-phosphate:NADP+ 1-oxidoreductase (MNXR2456_i), EC 1.1.1.49
   H(+) + 6-O-phosphono-D-glucono-1,5-lactone + NADPH <-> NADP(+) + beta-D-glucose 6-phosphate(2-)  (intracellular)
   Genes: SPN23F_11380 or MetaCyc_GJFJ_1102_MONOMER

16. alpha-D-Glucose 6-phosphate ketol-isomerase (MNXR6501_i), EC 5.1.3.15, 5.3.1.9
   alpha-D-glucose 6-phosphate(2-) <-> beta-D-glucose 6-phosphate(2-)  (intracellular)
   Genes: SPN23F_20950

17. D-Fructose 6-phosphate:D-glyceraldehyde-3-phosphate glycolaldehyde transferase (MNXR35646_i), EC 2.2.1.1
   D-xylulose 5-phosphate(2-) + D-erythrose 4-phosphate(2-) <-> D-glyceraldehyde 3-phosphate + beta-D-fructofuranose 6-phosphate(2-)  (intracellular)
   Genes: SPN23F_20510 or SPN23F_21590 or SPN23F_21600 or MetaCyc_GJFJ_2109_MONOMER or MetaCyc_GJFJ_2110_MONOMER or MetaCyc_GJFJ_1997_MONOMER

18. sedoheptulose-7-phosphate:D-glyceraldehyde-3-phosphate glyceronetransferase (MNXR35645_i), EC 2.2.1.2
   D-erythrose 4-phosphate(2-) + beta-D-fructofuranose 6-phosphate(2-) <-> sedoheptulose 7-phosphate(2-) + D-glyceraldehyde 3-phosphate  (intracellular)
   Genes: MetaCyc_GJFJ_244_MONOMER

19. D-Xylulose 5-phosphate D-glyceraldehyde-3-phosphate-lyase (adding phosphate; acetyl-phosphate-forming) (MNXR5894_i), EC 4.1.2.22, 4.1.2.9
   H2O + acetyl phosphate(2-) + D-glyceraldehyde 3-phosphate <-> D-xylulose 5-phosphate(2-) + phosphate  (intracellular)

20. ATP:D-fructose-6-phosphate 1-phosphotransferase (MNXR39694_i), EC 2.7.1.11
   H(+) + D-fructofuranose 1,6-bisphosphate(4-) + ADP <-> ATP + beta-D-fructofuranose 6-phosphate(2-)  (intracellular)
   Genes: SPN23F_08180 or MetaCyc_GJFJ_807_MONOMER

21. alpha-D-Glucose 6-phosphate ketol-isomerase (MNXR35757_i), EC 5.3.1.9
   beta-D-fructofuranose 6-phosphate(2-) <-> alpha-D-glucose 6-phosphate(2-)  (intracellular)
   Genes: SPN23F_20950 or MetaCyc_GJFJ_2051_MONOMER

22. D-Fructose-1,6-bisphosphate 1-phosphohydrolase (MNXR39683_i), EC 3.1.3.11
   H2O + D-fructofuranose 1,6-bisphosphate(4-) <-> beta-D-fructofuranose 6-phosphate(2-) + phosphate  (intracellular)
   Genes: SPN23F_08180

23. ADP:D-fructose-6-phosphate 1-phosphotransferase (MNXR39702_i), EC 2.7.1.146
   H(+) + AMP + D-fructofuranose 1,6-bisphosphate(4-) <-> ADP + beta-D-fructofuranose 6-phosphate(2-)  (intracellular)
   Genes: SPN23F_08180

24. ATP:(R)-glycerate 2-phosphotransferase (MNXR2757_i), EC 2.7.1.165, 2.7.1.31
   H(+) + 2-phospho-D-glycerate + ADP <-> D-glycerate + ATP  (intracellular)
   Genes: MetaCyc_GJFJ_1020_MONOMER

Genes: SPN23F_05450, MetaCyc_GJFJ_541_MONOMER, SPN23F_08180, MetaCyc_GJFJ_807_MONOMER, SPN23F_20950, MetaCyc_GJFJ_2051_MONOMER, SPN23F_10400, MetaCyc_GJFJ_1014_MONOMER, SPN23F_02910, SPN23F_07500, MetaCyc_GJFJ_743_MONOMER, SPN23F_07640, MetaCyc_GJFJ_754_MONOMER, SPN23F_00450, SPN23F_10150, MetaCyc_GJFJ_46_MONOMER, MetaCyc_GJFJ_993_MONOMER, SPN23F_14630, SPN23F_20510, SPN23F_21590, SPN23F_21600, MetaCyc_GJFJ_2109_MONOMER, MetaCyc_GJFJ_2110_MONOMER, MetaCyc_GJFJ_1997_MONOMER, SPN23F_07490, MetaCyc_GJFJ_742_MONOMER, SPN23F_20030, MetaCyc_GJFJ_1938_MONOMER, SPN23F_03470, MetaCyc_GJFJ_346_MONOMER, SPN23F_14700, MetaCyc_GJFJ_1102_MONOMER, SPN23F_11380, SPN23F_02920, MetaCyc_GJFJ_2167_MONOMER, MetaCyc_GJFJ_1020_MONOMER, MetaCyc_GJFJ_244_MONOMER